One subsystem of Generated by homology with MetaCyc database (JunGeng/Microbiota-D3), a genome-scale metabolic model of Dorea longicatena DSM 13814: 4 reactions and 4 genes.

- ATP + FMN + H+ => FAD + diphosphate in the system. FAD synthetase;FMN adenylyltransferase (EC 2.7.7.2), encoded by NQ508_RS07660 [WP_006427571.1].
- D-ribulose 5-phosphate => 1-deoxy-L-glycero-tetrulose 4-phosphate + formate + H+ in the system. 3,4-dihydroxy-2-butanone-4-phosphate synthase;3,4-dihydroxy-2-butanone 4-phosphate synthase;3,4 dihydroxy-2-butanone-4-phosphate synthase (EC 4.1.99.12), encoded by NQ508_RS01690 [WP_006427674.1].
- 5-amino-6-(D-ribitylamino)uracil + 1-deoxy-L-glycero-tetrulose 4-phosphate => 6,7-dimethyl-8-(1-D-ribityl)lumazine + H+ + phosphate + 2 H2O in the system. 6,7-dimethyl-8-ribityllumazine synthase (EC 2.5.1.78), encoded by ribH [WP_006427673.1].
- 2 6,7-dimethyl-8-(1-D-ribityl)lumazine + H+ => 5-amino-6-(D-ribitylamino)uracil + riboflavin in the system. riboflavine synthetase;riboflavin synthase;riboflaving synthase (EC 2.5.1.9), encoded by ribE [WP_006427675.1].

Subsystem: flavin biosynthesis II (archaea)